One subsystem of 4F10 (sirno/niche_expansion_data), a genome-scale metabolic model of an organism or community that the file does not name: 16 reactions and 11 genes.
The model file names no subsystems; reactions are grouped by the subsystem or pathway that their identifiers have in BiGG, VMH, KEGG or MetaCyc, so a group may be only a fragment of its pathway.

- L-Lysine + O2 -> CO2 + H+ + H2O + 5-Aminopentanamide in the cytosol. Lysine oxygenase (EC 1.13.12.2), no gene assigned.
- H2O + 5-Aminopentanamide -> 5-Aminopentanoate + Ammonia in the cytosol. APENTAMAH (EC 3.5.1.30), encoded by SEED_fig_6666666_336700_peg_3128.
- 2-Oxoglutarate + 5-Aminopentanoate <-> L-Glutamate + 5-Oxopentanoate in the cytosol. 5-aminopentanoate:2-oxoglutarate aminotransferase (EC 2.6.1.48), encoded by SEED_fig_6666666_336700_peg_1827.
- L-Glutamate + 2 Oxoadipate <-> 2-Oxoglutarate + L 2 Aminoadipate in the cytosol. 2 aminoadipate transaminase (EC 2.6.1.39), no gene assigned.
- H2O + NAD+ + 5-Oxopentanoate -> 2 H+ + NADH + Glutarate in the cytosol. Glutarate-semialdehyde:NAD+ oxidoreductase (EC 1.2.1.20), encoded by SEED_fig_6666666_336700_peg_1826 or SEED_fig_6666666_336700_peg_3705 or SEED_fig_6666666_336700_peg_804.
- ATP + CoA + Glutarate -> ADP + Phosphate + Glutaryl-CoA in the cytosol. Glutaryl-CoA synthetase (EC 6.2.1.6), encoded by SEED_fig_6666666_336700_peg_704.
- FAD + H+ + Glutaryl-CoA -> Crotonoyl-CoA + CO2 + FADH2 in the cytosol. Glutaryl-CoA dehydrogenase (citosol) (EC 1.3.99.7), encoded by SEED_fig_6666666_336700_peg_3008.
- L-Lysine <-> D-Lysine in the cytosol. Lysine racemase (EC 5.1.1.9), no gene assigned.
- Pyruvate + D-Lysine <-> D-Alanine + 6-Amino-2-oxohexanoate in the cytosol. D Lysinepyruvate aminotransferase, no gene assigned.
- 6-Amino-2-oxohexanoate <-> H2O + Delta1-Piperideine-2-carboxylate in the cytosol. PPD2CSPp spontaneous cyclization reaction, no gene assigned.
- H+ + NADPH + Delta1-Piperideine-2-carboxylate -> NADP+ + L-Pipecolate in the cytosol. L PipecolateNADP 2 oxidoreductase (EC 1.5.1.21), encoded by SEED_fig_6666666_336700_peg_1889.
- O2 + L-Pipecolate -> H+ + Hydrogen peroxide + 2,3,4,5-Tetrahydropyridine-2-carboxylate in the cytosol. L Pipecolateoxygen 1 6 oxidoreductase (EC 1.5.3.7), encoded by SEED_fig_6666666_336700_peg_2718.
- H+ + H2O + 2,3,4,5-Tetrahydropyridine-2-carboxylate <-> L 2 Aminoadipate 6 semialdehyde in the cytosol. AAPSAS (EC 1.2.1.31, 1.4.1.18), no gene assigned.
- H2O + NAD+ + L 2 Aminoadipate 6 semialdehyde -> 2 H+ + NADH + L 2 Aminoadipate in the cytosol. L-aminoadipate-semialdehyde dehydrogenase (NADH) (EC 1.2.1.31), no gene assigned.
- H+ + 2 Oxoadipate + Lipoamide -> CO2 + S-Glutaryldihydrolipoamide in the cytosol. 2 Oxoadipatelipoamde 2 oxidoreductase decarboxylating and acceptor succinylating (EC 1.2.4.2), encoded by SEED_fig_6666666_336700_peg_702.
- CoA + S-Glutaryldihydrolipoamide -> Dihydrolipoamide + Glutaryl-CoA in the cytosol. Glutaryl CoAdihydrolipoamide S succinyltransferase (EC 2.3.1.61), encoded by SEED_fig_6666666_336700_peg_703.

Genes: SEED_fig_6666666_336700_peg_1889, SEED_fig_6666666_336700_peg_3128, SEED_fig_6666666_336700_peg_1827, SEED_fig_6666666_336700_peg_704, SEED_fig_6666666_336700_peg_703, SEED_fig_6666666_336700_peg_3008, SEED_fig_6666666_336700_peg_2718, SEED_fig_6666666_336700_peg_702, SEED_fig_6666666_336700_peg_1826, SEED_fig_6666666_336700_peg_3705, SEED_fig_6666666_336700_peg_804

Subsystem: Lysine metabolism